Glutamate metabolism in Campylobacter fetus subsp fetus 82 40
Subsystem of AGORA2 Campylobacter fetus subsp fetus 82 40, a genome-scale metabolic model of Campylobacter fetus subsp fetus 82 40, version 2.01. It holds 9 reactions and 11 genes.

1. 1-pyrroline-5-carboxylate dehydrogenase (P5CD), EC 1.5.1.12
   1-Pyrroline-5-carboxylate + 2 H2O + NAD+ → L-glutamate + H+ + NADH  (cytosol)
   Genes: g.1066.peg.249
   MetaNetX MNXR69619

2. Glutamine Synthetase (GLNS), EC 6.3.1.2
   ATP + L-glutamate + Ammonium → ADP + L-glutamine + H+ + phosphate  (cytosol)
   Genes: 360106.6.1026_18.peg
   Rhea 16172; KEGG R00253; MetaNetX MNXR100024

3. L-Glutamate:NADP+ oxidoreductase (transaminating) (GLUOX), EC 1.4.1.13
   2 L-glutamate + NADP+ ⇌ 2-Oxoglutarate + L-glutamine + H+ + NADPH  (cytosol)
   Genes: g.1066.peg.830 and g.1066.peg.618
   MetaNetX MNXR31609

4. D-alanine transaminase (ALATA_D), EC 2.6.1.21
   2-Oxoglutarate + D-alanine ⇌ D-Glutamate + Pyruvate  (cytosol)
   Genes: g.1066.peg.1179
   MetaNetX MNXR629

5. glutamate racemase (GLUR), EC 5.1.1.3
   D-Glutamate ⇌ L-glutamate  (cytosol)
   Genes: 360106.6.581.peg
   MetaNetX MNXR31606

6. Glutamate Decarboxylase (GLUDC), EC 4.1.1.15
   L-glutamate + H+ → 4-Aminobutanoate + CO2  (cytosol)
   Genes: g.1066.peg.1571
   Rhea 17788; KEGG R00261; MetaNetX MNXR95942

7. glutamate synthase (NADH2) (GLUSx), EC 1.4.1.13
   2-Oxoglutarate + L-glutamine + H+ + NADH → 2 L-glutamate + NAD+  (cytosol)
   Genes: 360106.6.1447_2.peg or 360106.6.1448_1.peg
   MetaNetX MNXR31608

8. glutamate synthase (NADPH) (GLUSy), EC 1.4.1.13
   2-Oxoglutarate + L-glutamine + H+ + NADPH → 2 L-glutamate + NADP+  (cytosol)
   Genes: 360106.5.peg.1421 or 360106.5.peg.1422

9. 1-pyrroline-5-carboxylate dehydrogenase (PUTA3), EC 1.5.1.12
   L-Glutamate 5-semialdehyde + H2O + NAD+ → L-glutamate + 2 H+ + NADH  (cytosol)
   Genes: g.1066.peg.249
   MetaNetX MNXR32297

Genes: g.1066.peg.1179, 360106.6.1026_18.peg, g.1066.peg.1571, g.1066.peg.830, g.1066.peg.618, 360106.6.581.peg, 360106.6.1447_2.peg, 360106.6.1448_1.peg, 360106.5.peg.1421, 360106.5.peg.1422, g.1066.peg.249